# De Novo Triacylglycerol Biosynthesis TG(a-25:0/16:0/a-13:0) (SMP0103440, PW104480)

Organism: Mus musculus
Category: Metabolic

## Description
A triglyceride (TG, triacylglycerol, TAG, or triacylglyceride) is an ester derived from glycerol and three fatty acids. Triglycerides are the main constituents of body fat in humans and other animals, as well as vegetable fat. They are also present in the blood to enable the bidirectional transference of adipose fat and blood glucose from the liver, and are a major component of human skin oils (Wikipedia). De novo biosynthesis of triglycerides is also known as the phosphatidic acid pathway, and it is mainly associated with the liver and adipose tissue. All membrane-localized enzymes are coloured dark green in the image. First, dihydroxyacetone phosphate (or glycerone phosphate) from glycolysis is used by the cytosolic enzyme glycerol-3-phosphate dehydrogenase [NAD(+)] to synthesize sn-glycerol 3-phosphate. Second, the mitochondrial outer membrane enzyme glycerol-3-phosphate acyltransferase esterifies an acyl-group to the sn-1 position of sn-glycerol 3-phosphate to form 1-acyl-sn-glycerol 3-phosphate (lysophosphatidic acid or LPA). The next three steps are localized to the endoplasmic reticulum membrane. The enzyme 1-acyl-sn-glycerol-3-phosphate acyltransferase converts LPA into phosphatidic acid (1,2-diacyl-sn-glycerol 3-phosphate) by esterifying an acyl-group to the sn-2 position of the glycerol backbone. Next, magnesium-dependent phosphatidate phosphatase catalyzes the conversion of phosphatidic acid into diacylglycerol. Last, the enzyme diacylglycerol O-acyltransferase synthesizes triacylglycerol from diacylglycerol and a fatty acyl-CoA.

## Reactions
1. NADH + Dihydroxyacetone phosphate + Hydrogen Ion => NAD + Glycerol 3-phosphate; catalyst: Glycerol-3-phosphate dehydrogenase [NAD(+)], cytoplasmic (Gpd1)
2. Anteisopentacosanoyl-CoA + Glycerol 3-phosphate => Coenzyme A + LPA(a-25:0/0:0); catalyst: Glycerol-3-phosphate acyltransferase 1, mitochondrial (Gpam)
3. Transport: LPA(a-25:0/0:0) [Mitochondrial Outer Membrane] => LPA(a-25:0/0:0) [Endoplasmic Reticulum Membrane]
4. LPA(a-25:0/0:0) + Palmityl-CoA => Coenzyme A + PA(a-25:0/16:0); catalyst: 1-acyl-sn-glycerol-3-phosphate acyltransferase beta (Agpat2)
5. PA(a-25:0/16:0) + Water => DG(a-25:0/16:0/0:0) + Phosphate; catalyst: Phosphatidate phosphatase LPIN1 (Lpin1)
6. Anteisotridecanoyl-CoA + DG(a-25:0/16:0/0:0) => Coenzyme A + TG(a-25:0/16:0/a-13:0); catalyst: Diacylglycerol O-acyltransferase 1 (Dgat1)

## Linked pathways
Glycolysis via Dihydroxyacetone phosphate

## Proteins
Diacylglycerol O-acyltransferase 1 (Dgat1, Q9Z2A7); Glycerol-3-phosphate acyltransferase 1, mitochondrial (Gpam, Q61586); Phosphatidate phosphatase LPIN1 (Lpin1, Q91ZP3); 1-acyl-sn-glycerol-3-phosphate acyltransferase beta (Agpat2, Q8K3K7); Glycerol-3-phosphate dehydrogenase [NAD(+)], cytoplasmic (Gpd1, P13707)

## Metabolites
Anteisopentacosanoyl-CoA; Anteisotridecanoyl-CoA; Coenzyme A; DG(a-25:0/16:0/0:0); Dihydroxyacetone phosphate; Glycerol 3-phosphate; Hydrogen Ion; LPA(a-25:0/0:0); NAD; NADH; PA(a-25:0/16:0); Palmityl-CoA; Phosphate; TG(a-25:0/16:0/a-13:0); Water